A KEGG organism pathway
Organism: Chryseobacterium balustinum (Prokaryotes > Bacteria > Bacteroidota > Chryseobacterium)
Projected from a reference pathway through KEGG orthologs, so not all of it need apply to this organism.
Only part of this genome's gene assignments is listed here. (part 2 of 2)

Further reactions
trans,trans-Farnesyl diphosphate <=> di-trans,poly-cis-Undecaprenyl diphosphate. trans,trans-Farnesyl diphosphate + 8 Isopentenyl diphosphate <=> di-trans,poly-cis-Undecaprenyl diphosphate + 8 Diphosphate (R06447, EC 2.5.1.31). Catalysed by undecaprenyl diphosphate synthase: uppS (EB354_21645).
trans,trans-Farnesyl diphosphate <=> all-trans-Octaprenyl diphosphate. trans,trans-Farnesyl diphosphate + 5 Isopentenyl diphosphate <=> all-trans-Octaprenyl diphosphate + 5 Diphosphate (R09248, EC 2.5.1.90). Catalysed by octaprenyl-diphosphate synthase: EB354_04470.
Acyl-carrier protein + Malonyl-CoA <=> Malonyl-[acyl-carrier protein]. Malonyl-CoA + Acyl-carrier protein <=> CoA + Malonyl-[acyl-carrier protein] (R01626, EC 2.3.1.39). Catalysed by [acyl-carrier-protein] S-malonyltransferase: fabD (EB354_18305).
Acetyl-CoA <=> Malonyl-CoA. ATP + Acetyl-CoA + HCO3- <=> ADP + Orthophosphate + Malonyl-CoA (R00742, EC 6.4.1.2). Catalysed by acetyl-CoA carboxylase, biotin carboxylase subunit: accC (EB354_22070); acetyl-CoA carboxylase carboxyl transferase subunit alpha: EB354_21970; acetyl-CoA carboxylase carboxyl transferase subunit beta: accD (EB354_19770); acetyl-CoA carboxylase biotin carboxyl carrier protein: accB (EB354_22075).
Acetaldehyde <=> Acetate. Acetaldehyde + NAD+ + H2O <=> Acetate + NADH + H+ (R00710, EC 1.2.1.3). Catalysed by aldehyde dehydrogenase (NAD+): EB354_06560, EB354_11620, EB354_12780.
Acetate <=> Acetyl-CoA. ATP + Acetate + CoA <=> AMP + Diphosphate + Acetyl-CoA (R00235, EC 6.2.1.1). Catalysed by acetyl-CoA synthetase: acs (EB354_09770).
cis-beta-D-Glucosyl-2-hydroxycinnamate <=> cis-2-Hydroxycinnamate. cis-beta-D-Glucosyl-2-hydroxycinnamate + H2O <=> cis-2-Hydroxycinnamate + D-Glucose (R04998, EC 3.2.1.21). Catalysed by beta-glucosidase: bglX (EB354_05610), bglX (EB354_08445), EB354_10445, EB354_12185.
Acetaldehyde <=> Acetate. Acetaldehyde + NADP+ + H2O <=> Acetate + NADPH + H+ (R00711, EC 1.2.1.-). Catalysed by aldehyde dehydrogenase: EB354_15195.
Malonyl-CoA <=> Dodecanoyl-[acyl-carrier protein]. Malonyl-CoA + Acetyl-CoA <=> Dodecanoyl-[acyl-carrier protein] (R11671). Catalysed by 3-oxoacyl-[acyl-carrier protein] reductase: fabG (EB354_20020), fabG (EB354_21375); enoyl-[acyl-carrier protein] reductase I: EB354_08380; [acyl-carrier-protein] S-malonyltransferase: fabD.
L-Aspartate <=> Oxaloacetate. L-Aspartate + 2-Oxoglutarate <=> Oxaloacetate + L-Glutamate (R00355, EC 2.6.1.1). Catalysed by aspartate aminotransferase: EB354_01125, EB354_07415, EB354_08500.
Oxaloacetate <=> Phosphoenolpyruvate. ATP + Oxaloacetate <=> ADP + Phosphoenolpyruvate + CO2 (R00341, EC 4.1.1.49). Catalysed by phosphoenolpyruvate carboxykinase (ATP): pckA (EB354_11220), pckA (EB354_18295).
Pyruvate <=> Phosphoenolpyruvate. ATP + Pyruvate <=> ADP + Phosphoenolpyruvate (R00200, EC 2.7.1.40). Catalysed by pyruvate kinase: pyk (EB354_22455).
Pyruvate <=> Acetyl-CoA. Pyruvate + CoA + NAD+ <=> Acetyl-CoA + CO2 + NADH + H+ (R00209, EC 1.2.1.104). Catalysed by pyruvate dehydrogenase E1 component subunit alpha: pdhA (EB354_07100); pyruvate dehydrogenase E1 component subunit beta: EB354_01380; dihydrolipoyl dehydrogenase: lpdA; pyruvate dehydrogenase E2 component (dihydrolipoyllysine-residue acetyltransferase): EB354_07105.
Sinapyl alcohol <=> Syringyl lignin (R03919, EC 1.11.1.21). Catalysed by catalase-peroxidase: katG (EB354_01185).
L-Tyrosine <=> 3-(4-Hydroxyphenyl)pyruvate. L-Tyrosine + 2-Oxoglutarate <=> 3-(4-Hydroxyphenyl)pyruvate + L-Glutamate (R00734, EC 2.6.1.1, 2.6.1.9). Catalysed by aspartate aminotransferase: EB354_01125, EB354_07415, EB354_08500; histidinol-phosphate aminotransferase: hisC.
Coniferyl alcohol <=> Guaiacyl lignin (R02596, EC 1.11.1.21). Catalysed by catalase-peroxidase: katG.
4-Coumaryl alcohol <=> p-Hydroxyphenyl lignin (R04007, EC 1.11.1.21). Catalysed by catalase-peroxidase: katG.
Dimethylallyl diphosphate <=> tRNA containing 6-isopentenyladenosine. Dimethylallyl diphosphate + tRNA adenine <=> Diphosphate + tRNA containing 6-isopentenyladenosine (R01122, EC 2.5.1.75). Catalysed by tRNA dimethylallyltransferase: miaA (EB354_00905).
Menaquinone <=> Menaquinol. Menaquinone + H+ + NADH <=> Menaquinol + NAD+ (R02964, EC 1.6.5.2). Catalysed by NAD(P)H dehydrogenase (quinone): EB354_13230; NAD(P)H dehydrogenase (quinone): EB354_10205.
Phylloquinol <=> Phylloquinone. Phylloquinone + NADH + H+ <=> Phylloquinol + NAD+ (R03816, EC 1.6.5.2). Catalysed by NAD(P)H dehydrogenase (quinone): EB354_13230; NAD(P)H dehydrogenase (quinone): EB354_10205.
(S)-2-Acetolactate <=> (R)-Acetoin. (S)-2-Acetolactate <=> (R)-Acetoin + CO2 (R02948, EC 4.1.1.5). Catalysed by acetolactate decarboxylase: budA (EB354_11550).
2-Oxoglutarate <=> Succinyl-CoA. 2-Oxoglutarate + CoA + NAD+ <=> Succinyl-CoA + CO2 + NADH + H+ (R08549, EC 1.2.1.105). Catalysed by 2-oxoglutarate dehydrogenase E1 component: EB354_06525; dihydrolipoyl dehydrogenase: lpdA; 2-oxoglutarate dehydrogenase E2 component (dihydrolipoamide succinyltransferase): odhB (EB354_06530), EB354_06610.
N-Acetyl-L-glutamate <=> N-Acetyl-L-glutamate 5-phosphate. ATP + N-Acetyl-L-glutamate <=> ADP + N-Acetyl-L-glutamate 5-phosphate (R02649, EC 2.7.2.8). Catalysed by acetylglutamate kinase: argB (EB354_09695).
Links L-2,4-Diaminobutanoate and 1,3-Diaminopropane. L-2,4-Diaminobutanoate <=> 1,3-Diaminopropane + CO2 (R07650, EC 4.1.1.86). Catalysed by L-2,4-diaminobutyrate decarboxylase: EB354_00485.
Uroporphyrinogen I <=> Coproporphyrinogen I. Uroporphyrinogen I <=> Coproporphyrinogen I + 4 CO2 (R04972, EC 4.1.1.37). Catalysed by uroporphyrinogen decarboxylase: hemE.
Protoporphyrin <=> Magnesium protoporphyrin. ATP + Protoporphyrin + Magnesium cation + H2O <=> ADP + Orthophosphate + Magnesium protoporphyrin + 2 H+ (R03877, EC 6.6.1.1). Catalysed by magnesium chelatase subunit I: EB354_05995.
Heme <=> Biliverdin-IX-delta. Heme + 3 Reduced acceptor + 3 Oxygen <=> Biliverdin-IX-delta + CO + Fe2+ + 3 Acceptor + 3 H2O (R11816, EC 1.14.99.58). Catalysed by heme oxygenase (biliverdin-IX-beta and delta-forming): EB354_14685.
3-Phospho-D-glycerate <=> 3-Phospho-D-glyceroyl phosphate. ATP + 3-Phospho-D-glycerate <=> ADP + 3-Phospho-D-glyceroyl phosphate (R01512, EC 2.7.2.3). Catalysed by phosphoglycerate kinase: pgk (EB354_20070).
3-Phospho-D-glycerate <=> 3-Phosphonooxypyruvate. 3-Phospho-D-glycerate + NAD+ <=> 3-Phosphonooxypyruvate + NADH + H+ (R01513, EC 1.1.1.95). Catalysed by D-3-phosphoglycerate dehydrogenase / 2-oxoglutarate reductase: EB354_05890, EB354_08550, EB354_21240.
L-Serine <=> Pyruvate. L-Serine <=> Pyruvate + Ammonia (R00220, EC 4.3.1.17). Catalysed by L-serine dehydratase: EB354_13715.
O-Phospho-L-serine <=> 3-Phosphonooxypyruvate. O-Phospho-L-serine + 2-Oxoglutarate <=> 3-Phosphonooxypyruvate + L-Glutamate (R04173, EC 2.6.1.52). Catalysed by phosphoserine aminotransferase: serC (EB354_08545).
L-Serine <=> L-Cysteine. L-Serine + Hydrogen sulfide <=> L-Cysteine + H2O (R00891, EC 4.2.1.22). Catalysed by cystathionine beta-synthase: EB354_06945, EB354_15155.
L-Serine <=> L-Cystathionine. L-Serine + L-Homocysteine <=> L-Cystathionine + H2O (R01290, EC 4.2.1.22). Catalysed by cystathionine beta-synthase: EB354_06945, EB354_15155.
L-Cystathionine <=> L-Cysteine. L-Cystathionine + H2O <=> L-Cysteine + Ammonia + 2-Oxobutanoate (R01001, EC 4.4.1.1). Catalysed by cystathionine gamma-lyase: EB354_04250.
L-Homocysteine <=> L-Methionine. 5-Methyltetrahydrofolate + L-Homocysteine <=> Tetrahydrofolate + L-Methionine (R00946, EC 2.1.1.13). Catalysed by 5-methyltetrahydrofolate--homocysteine methyltransferase: EB354_17695.
2-Oxo-5-methylthiopentanoic acid <=> Homomethionine. 2-Oxo-5-methylthiopentanoic acid + L-Amino acid <=> Homomethionine + 2-Oxo acid (R08622, EC 2.6.1.-). Catalysed by branched-chain amino acid aminotransferase: EB354_07315.
L-Homocysteine <=> L-Methionine. 5-Methyltetrahydropteroyltri-L-glutamate + L-Homocysteine <=> Tetrahydropteroyltri-L-glutamate + L-Methionine (R04405, EC 2.1.1.14). Catalysed by 5-methyltetrahydropteroyltriglutamate--homocysteine methyltransferase: EB354_06305.
2-Phospho-D-glycerate <=> Phosphoenolpyruvate. 2-Phospho-D-glycerate <=> Phosphoenolpyruvate + H2O (R00658, EC 4.2.1.11). Catalysed by enolase 1/2/3: EB354_17885.
2-Phospho-D-glycerate <=> 3-Phospho-D-glycerate (R01518, EC 5.4.2.12). Catalysed by 2,3-bisphosphoglycerate-independent phosphoglycerate mutase: EB354_08355.
Ammonia <=> L-Glutamine. L-Glutamine + H2O <=> L-Glutamate + Ammonia (R00256, EC 6.3.5.5). Catalysed by carbamoyl-phosphate synthase large subunit: EB354_09665; carbamoyl-phosphate synthase small subunit: EB354_09670.
L-Proline <=> (S)-1-Pyrroline-5-carboxylate. L-Proline + NAD+ <=> (S)-1-Pyrroline-5-carboxylate + NADH + H+ (R01248, EC 1.5.1.2). Catalysed by pyrroline-5-carboxylate reductase: EB354_01080.
L-Proline <=> (S)-1-Pyrroline-5-carboxylate. L-Proline + NADP+ <=> (S)-1-Pyrroline-5-carboxylate + NADPH + H+ (R01251, EC 1.5.1.2). Catalysed by pyrroline-5-carboxylate reductase: EB354_01080.
L-Proline <=> (S)-1-Pyrroline-5-carboxylate. L-Proline + Quinone <=> (S)-1-Pyrroline-5-carboxylate + Hydroquinone (R01253, EC 1.5.5.2). Catalysed by proline dehydrogenase: EB354_06805.
Links D-Glyceraldehyde and D-Glycerate. D-Glyceraldehyde + NAD+ + H2O <=> D-Glycerate + NADH + H+ (R01752, EC 1.2.1.3). Catalysed by aldehyde dehydrogenase (NAD+): EB354_06560, EB354_11620, EB354_12780.
CDP-diacylglycerol <=> Phosphatidylserine. CDP-diacylglycerol + L-Serine <=> CMP + Phosphatidylserine (R01800, EC 2.7.8.8). Catalysed by CDP-diacylglycerol---serine O-phosphatidyltransferase: EB354_01365.
Phosphatidylserine <=> Phosphatidylethanolamine. Phosphatidylserine <=> Phosphatidylethanolamine + CO2 (R02055, EC 4.1.1.65). Catalysed by phosphatidylserine decarboxylase: EB354_18755.
Phosphatidate <=> CDP-diacylglycerol. CTP + Phosphatidate <=> Diphosphate + CDP-diacylglycerol (R01799, EC 2.7.7.41). Catalysed by phosphatidate cytidylyltransferase: EB354_18760.
Phosphatidate <=> 1-Acyl-sn-glycerol 3-phosphate. Phosphatidate + CoA <=> 1-Acyl-sn-glycerol 3-phosphate + Acyl-CoA (R02241, EC 2.3.1.51). Catalysed by 1-acyl-sn-glycerol-3-phosphate acyltransferase: EB354_00445.
ADP <=> ATP. ATP + NDP <=> ADP + Nucleoside triphosphate (R00331, EC 2.7.4.6). Catalysed by nucleoside-diphosphate kinase: EB354_07285.
L-Ornithine <=> L-Glutamate 5-semialdehyde. L-Ornithine + 2-Oxoglutarate <=> L-Glutamate 5-semialdehyde + L-Glutamate (R00667, EC 2.6.1.13). Catalysed by ornithine--oxo-acid transaminase: rocD (EB354_22050).
N-Acetyl-L-glutamate 5-semialdehyde <=> N-Acetyl-L-glutamate 5-phosphate. N-Acetyl-L-glutamate 5-semialdehyde + Orthophosphate + NADP+ <=> N-Acetyl-L-glutamate 5-phosphate + NADPH + H+ (R03443, EC 1.2.1.38). Catalysed by N-acetyl-gamma-glutamyl-phosphate reductase: EB354_09710.
sn-Glycerol 3-phosphate <=> Glycerone phosphate. sn-Glycerol 3-phosphate + NAD+ <=> Glycerone phosphate + NADH + H+ (R00842, EC 1.1.1.94). Catalysed by glycerol-3-phosphate dehydrogenase (NAD(P)+): EB354_15910.
sn-Glycerol 3-phosphate <=> Glycerone phosphate. sn-Glycerol 3-phosphate + NADP+ <=> Glycerone phosphate + NADPH + H+ (R00844, EC 1.1.1.94). Catalysed by glycerol-3-phosphate dehydrogenase (NAD(P)+): EB354_15910.
D-Ribulose 5-phosphate <=> D-Xylulose 5-phosphate (R01529, EC 5.1.3.1). Catalysed by ribulose-phosphate 3-epimerase: EB354_07290.
2-Polyprenyl-6-methoxy-1,4-benzoquinone <=> 2-Polyprenyl-3-methyl-6-methoxy-1,4-benzoquinone. 2-Polyprenyl-6-methoxy-1,4-benzoquinone + S-Adenosyl-L-methionine <=> 2-Polyprenyl-3-methyl-6-methoxy-1,4-benzoquinone + S-Adenosyl-L-homocysteine (R08774). Catalysed by demethylmenaquinone methyltransferase / 2-methoxy-6-polyprenyl-1,4-benzoquinol methylase: ubiE.
D-Fructose 6-phosphate <=> D-Fructose 1,6-bisphosphate. ATP + D-Fructose 6-phosphate <=> ADP + D-Fructose 1,6-bisphosphate (R00756, EC 2.7.1.11). Catalysed by 6-phosphofructokinase 1: pfkA (EB354_16220).
D-Fructose 1,6-bisphosphate <=> Glycerone phosphate + D-Glyceraldehyde 3-phosphate (R01068, EC 4.1.2.13). Catalysed by fructose-bisphosphate aldolase, class II: EB354_19765.
D-Glyceraldehyde 3-phosphate <=> Glycerone phosphate (R01015, EC 5.3.1.1). Catalysed by triosephosphate isomerase (TIM): EB354_12325.
D-Glyceraldehyde 3-phosphate <=> 3-Phospho-D-glyceroyl phosphate. D-Glyceraldehyde 3-phosphate + Orthophosphate + NAD+ <=> 3-Phospho-D-glyceroyl phosphate + NADH + H+ (R01061, EC 1.2.1.12). Catalysed by glyceraldehyde 3-phosphate dehydrogenase (phosphorylating): gap (EB354_16225).
D-Glyceraldehyde 3-phosphate + D-Fructose 6-phosphate <=> D-Erythrose 4-phosphate + D-Xylulose 5-phosphate. D-Fructose 6-phosphate + D-Glyceraldehyde 3-phosphate <=> D-Erythrose 4-phosphate + D-Xylulose 5-phosphate (R01067, EC 2.2.1.1). Catalysed by transketolase: EB354_15515, EB354_15520.
D-Glyceraldehyde 3-phosphate + Sedoheptulose 7-phosphate <=> D-Xylulose 5-phosphate + D-Ribose 5-phosphate. Sedoheptulose 7-phosphate + D-Glyceraldehyde 3-phosphate <=> D-Ribose 5-phosphate + D-Xylulose 5-phosphate (R01641, EC 2.2.1.1). Catalysed by transketolase: EB354_15515, EB354_15520.
D-Ribose 5-phosphate <=> 5-Phospho-alpha-D-ribose 1-diphosphate. ATP + D-Ribose 5-phosphate <=> AMP + 5-Phospho-alpha-D-ribose 1-diphosphate (R01049, EC 2.7.6.1). Catalysed by ribose-phosphate pyrophosphokinase: EB354_19340.
D-Ribose 5-phosphate <=> D-Ribulose 5-phosphate (R01056, EC 5.3.1.6). Catalysed by ribose 5-phosphate isomerase B: rpiB (EB354_20080).
D-Glyceraldehyde 3-phosphate + Sedoheptulose 7-phosphate <=> D-Erythrose 4-phosphate + D-Fructose 6-phosphate. Sedoheptulose 7-phosphate + D-Glyceraldehyde 3-phosphate <=> D-Erythrose 4-phosphate + D-Fructose 6-phosphate (R08575, EC 2.2.1.2). Catalysed by transaldolase: fsa (EB354_08305).
D-Fructose 6-phosphate <=> D-Fructose 1,6-bisphosphate. D-Fructose 1,6-bisphosphate + H2O <=> D-Fructose 6-phosphate + Orthophosphate (R00762, EC 3.1.3.11). Catalysed by fructose-1,6-bisphosphatase I: EB354_15070.
2-Oxoadipate <=> Glutaryl-CoA. 2-Oxoadipate + CoA + NAD+ <=> Glutaryl-CoA + CO2 + NADH + H+ (R01933, EC 1.2.1.-). Catalysed by dihydrolipoyl dehydrogenase: lpdA; 2-oxoglutarate dehydrogenase E2 component (dihydrolipoamide succinyltransferase): odhB, EB354_06610.
Glutaryl-CoA <=> Crotonoyl-CoA. Glutaryl-CoA + Electron-transferring flavoprotein <=> Crotonoyl-CoA + Reduced electron-transferring flavoprotein + CO2 (R02488, EC 1.3.8.6). Catalysed by glutaryl-CoA dehydrogenase: EB354_08475, EB354_21000.
Indole <=> L-Tryptophan. L-Serine + Indole <=> L-Tryptophan + H2O (R00674, EC 4.2.1.20). Catalysed by tryptophan synthase alpha chain: EB354_05685; tryptophan synthase beta chain: trpB.
L-Arginine <=> Agmatine. L-Arginine <=> Agmatine + CO2 (R00566, EC 4.1.1.19). Catalysed by arginine decarboxylase: EB354_02925.
Agmatine <=> Putrescine. Agmatine + H2O <=> Putrescine + Urea (R01157, EC 3.5.3.11). Catalysed by agmatinase: speB (EB354_02935).
Prephenate <=> 3-(4-Hydroxyphenyl)pyruvate. Prephenate + NAD+ <=> 3-(4-Hydroxyphenyl)pyruvate + CO2 + NADH + H+ (R01728, EC 1.3.1.12). Catalysed by prephenate dehydrogenase: EB354_13695.
Isocitrate <=> Oxalosuccinate. Isocitrate + NADP+ <=> Oxalosuccinate + NADPH + H+ (R01899, EC 1.1.1.42). Catalysed by isocitrate dehydrogenase: EB354_11940.
Oxalosuccinate <=> 2-Oxoglutarate. Oxalosuccinate <=> 2-Oxoglutarate + CO2 (R00268, EC 1.1.1.42). Catalysed by isocitrate dehydrogenase: EB354_11940.
(S)-Malate <=> Oxaloacetate. (S)-Malate + Quinone <=> Oxaloacetate + Hydroquinone (R00361, EC 1.1.5.4). Catalysed by malate dehydrogenase (quinone): mqo (EB354_15905).
(S)-Malate <=> Fumarate. (S)-Malate <=> Fumarate + H2O (R01082, EC 4.2.1.2). Catalysed by fumarate hydratase, class I: EB354_19175; fumarate hydratase, class II: fumC (EB354_19180).
D-Glucose 1-phosphate <=> alpha-D-Glucose 6-phosphate (R00959, EC 5.4.2.2). Catalysed by phosphoglucomutase: EB354_07410.
alpha-D-Glucose 6-phosphate <=> beta-D-Glucose 6-phosphate (R02739, EC 5.3.1.9). Catalysed by glucose-6-phosphate isomerase: EB354_20975.
alpha-D-Glucose 6-phosphate <=> beta-D-Fructose 6-phosphate (R02740, EC 5.3.1.9). Catalysed by glucose-6-phosphate isomerase: EB354_20975.
alpha-D-Glucose 6-phosphate <=> D-Fructose 6-phosphate (R13199, EC 5.3.1.9). Catalysed by glucose-6-phosphate isomerase: EB354_20975.
D-Glucose 1-phosphate <=> D-Glucose 6-phosphate (R08639, EC 5.4.2.2). Catalysed by phosphoglucomutase: EB354_07410.
D-Glucose 6-phosphate <=> D-Glucose. ATP + D-Glucose <=> ADP + D-Glucose 6-phosphate (R00299, EC 2.7.1.2). Catalysed by glucokinase: EB354_13740; glucokinase: EB354_20565.
D-Glucono-1,5-lactone <=> D-Gluconic acid. D-Glucono-1,5-lactone + H2O <=> D-Gluconic acid (R01519, EC 3.1.1.17). Catalysed by gluconolactonase: EB354_12095.
D-Glucose 6-phosphate <=> D-Fructose 6-phosphate (R00771, EC 5.3.1.9). Catalysed by glucose-6-phosphate isomerase: EB354_20975.
Starch <=> D-Glucose 1-phosphate. Starch + Orthophosphate <=> Amylose + D-Glucose 1-phosphate (R02111, EC 2.4.1.1). Catalysed by glycogen phosphorylase: glgP (EB354_15795); 4-alpha-glucanotransferase: EB354_17645.
Starch <=> Maltose + Dextrin. Starch <=> Dextrin + Maltose (R02112, EC 3.2.1.1). Catalysed by alpha-amylase: EB354_03880, EB354_15250, EB354_16585.
Maltodextrin <=> Maltose. Maltodextrin + H2O <=> Maltose (R11262, EC 3.2.1.1). Catalysed by alpha-amylase: EB354_03880, EB354_15250, EB354_16585.
Succinate <=> Succinyl-CoA. ATP + Succinate + CoA <=> ADP + Orthophosphate + Succinyl-CoA (R00405, EC 6.2.1.5). Catalysed by succinyl-CoA synthetase alpha subunit: sucD (EB354_02875); succinyl-CoA synthetase beta subunit: EB354_00705.
Succinate <=> Fumarate. Quinone + Succinate <=> Hydroquinone + Fumarate (R02164, EC 1.3.5.1). Catalysed by succinate dehydrogenase flavoprotein subunit: EB354_09385, EB354_22350; succinate dehydrogenase iron-sulfur subunit: EB354_09390, EB354_22355; succinate dehydrogenase cytochrome b subunit: EB354_09380, EB354_22345.
L-Threonine <=> Glycine. L-Threonine <=> Glycine + Acetaldehyde (R00751, EC 4.1.2.48). Catalysed by threonine aldolase: EB354_07465.
Links Echinenone and 3'-Hydroxyechinenone. Echinenone + 2 Reduced ferredoxin + H+ + Oxygen <=> 3'-Hydroxyechinenone + 2 Oxidized ferredoxin + H2O (R07561, EC 1.14.15.24). Catalysed by beta-carotene 3-hydroxylase: EB354_07210.
Links 3'-Hydroxyechinenone and Adonixanthin. 3'-Hydroxyechinenone + 2 Reduced ferredoxin + H+ + Oxygen <=> Adonixanthin + 2 Oxidized ferredoxin + H2O (R07569, EC 1.14.15.24). Catalysed by beta-carotene 3-hydroxylase: EB354_07210.
Echinenone <=> 3-Hydroxyechinenone. Echinenone + 2 Reduced ferredoxin + H+ + Oxygen <=> 3-Hydroxyechinenone + 2 Oxidized ferredoxin + H2O (R07562, EC 1.14.15.24). Catalysed by beta-carotene 3-hydroxylase: EB354_07210.
3-Hydroxyechinenone <=> Adonixanthin. 3-Hydroxyechinenone + 2 Reduced ferredoxin + H+ + Oxygen <=> Adonixanthin + 2 Oxidized ferredoxin + H2O (R07570, EC 1.14.15.24). Catalysed by beta-carotene 3-hydroxylase: EB354_07210.
Penicillin <=> Penicilloic acid. Penicillin + H2O <=> Penicilloic acid (R06363, EC 3.5.2.6). Catalysed by beta-lactamase class A: bla-A (EB354_12395).
Fe-coproporphyrin III <=> Coproporphyrin III. Fe-coproporphyrin III + 2 H+ <=> Coproporphyrin III + Fe2+ (R11329, EC 4.99.1.9). Catalysed by protoporphyrin/coproporphyrin ferrochelatase: EB354_00960.
Aminofructose 6-phosphate <=> Iminoerythrose 4-phosphate. Aminofructose 6-phosphate + D-Ribose 5-phosphate <=> Iminoerythrose 4-phosphate + Sedoheptulose 7-phosphate (R06590, EC 2.2.1.1). Catalysed by transketolase: EB354_15515, EB354_15520.
AMP <=> ADP. ATP + AMP <=> 2 ADP (R00127, EC 2.7.4.3). Catalysed by adenylate kinase: EB354_13385.
IMP <=> 1-(5'-Phosphoribosyl)-5-formamido-4-imidazolecarboxamide. IMP + H2O <=> 1-(5'-Phosphoribosyl)-5-formamido-4-imidazolecarboxamide (R01127, EC 3.5.4.10). Catalysed by phosphoribosylaminoimidazolecarboxamide formyltransferase / IMP cyclohydrolase: purH (EB354_10050).
IMP <=> Xanthosine 5'-phosphate. IMP + NAD+ + H2O <=> Xanthosine 5'-phosphate + NADH + H+ (R01130, EC 1.1.1.205). Catalysed by IMP dehydrogenase: guaB (EB354_21830).
Xanthosine 5'-phosphate <=> Xanthine. Xanthosine 5'-phosphate + Diphosphate <=> Xanthine + 5-Phospho-alpha-D-ribose 1-diphosphate (R02142, EC 2.4.2.8). Catalysed by hypoxanthine phosphoribosyltransferase: EB354_13380.
Xanthosine 5'-phosphate <=> Xanthosine. Xanthosine 5'-phosphate + H2O <=> Xanthosine + Orthophosphate (R02719, EC 3.1.3.5). Catalysed by 5'-nucleotidase: EB354_15870; 5'/3'-nucleotidase: surE (EB354_19985).
Xanthosine <=> Xanthine. Xanthosine + Orthophosphate <=> Xanthine + alpha-D-Ribose 1-phosphate (R02297, EC 2.4.2.1). Catalysed by purine-nucleoside phosphorylase: deoD (EB354_16595).
L-Asparagine <=> L-Aspartate. L-Asparagine + H2O <=> L-Aspartate + Ammonia (R00485, EC 3.5.1.1). Catalysed by L-asparaginase: EB354_15565; L-asparaginase / beta-aspartyl-peptidase: EB354_06440.
Sulfate <=> Adenylyl sulfate. ATP + Sulfate <=> Diphosphate + Adenylyl sulfate (R00529, EC 2.7.7.4). Catalysed by sulfate adenylyltransferase subunit 1: EB354_12520; sulfate adenylyltransferase subunit 2: cysD (EB354_12525).
L-Asparagine <=> L-Aspartate. ATP + L-Aspartate + L-Glutamine + H2O <=> AMP + Diphosphate + L-Asparagine + L-Glutamate (R00578, EC 6.3.5.4). Catalysed by asparagine synthase (glutamine-hydrolysing): EB354_01495, asnB (EB354_18455), asnB (EB354_21060).
N-Acetylornithine <=> L-Ornithine. N-Acetylornithine + H2O <=> Acetate + L-Ornithine (R00669, EC 3.5.1.16). Catalysed by acetylornithine deacetylase: EB354_09690.
Ethanol <=> Acetaldehyde. Ethanol + NADP+ <=> Acetaldehyde + NADPH + H+ (R00746, EC 1.1.1.2). Catalysed by alcohol dehydrogenase (NADP+): EB354_00190.
Ethanol <=> Acetaldehyde. Ethanol + NAD+ <=> Acetaldehyde + NADH + H+ (R00754, EC 1.1.1.1). Catalysed by alcohol dehydrogenase, propanol-preferring: adhP (EB354_15190).
5-Phosphoribosylamine <=> 5-Phospho-alpha-D-ribose 1-diphosphate. 5-Phosphoribosylamine + Diphosphate + L-Glutamate <=> L-Glutamine + 5-Phospho-alpha-D-ribose 1-diphosphate + H2O (R01072, EC 2.4.2.14). Catalysed by amidophosphoribosyltransferase: EB354_07750.
L-Leucine <=> 4-Methyl-2-oxopentanoate. L-Leucine + 2-Oxoglutarate <=> 4-Methyl-2-oxopentanoate + L-Glutamate (R01090, EC 2.6.1.42). Catalysed by branched-chain amino acid aminotransferase: EB354_07315.
beta-D-Glucose <=> beta-D-Glucose 6-phosphate. ATP + beta-D-Glucose <=> ADP + beta-D-Glucose 6-phosphate (R01600, EC 2.7.1.2). Catalysed by glucokinase: EB354_13740; glucokinase: EB354_20565.
alpha-D-Glucose <=> alpha-D-Glucose 6-phosphate. ATP + alpha-D-Glucose <=> ADP + alpha-D-Glucose 6-phosphate (R01786, EC 2.7.1.2). Catalysed by glucokinase: EB354_13740; glucokinase: EB354_20565.
N-Acetylornithine <=> N-Acetyl-L-glutamate 5-semialdehyde. N-Acetylornithine + 2-Oxoglutarate <=> N-Acetyl-L-glutamate 5-semialdehyde + L-Glutamate (R02283, EC 2.6.1.11). Catalysed by acetylornithine/N-succinyldiaminopimelate aminotransferase: EB354_01400, EB354_09705.
Prunasin <=> Mandelonitrile. Prunasin + H2O <=> Mandelonitrile + D-Glucose (R02558, EC 3.2.1.21). Catalysed by beta-glucosidase: bglX, EB354_10445, EB354_12185.
Prunasin <=> Amygdalin. Prunasin + D-Glucose <=> Amygdalin + H2O (R02985, EC 3.2.1.21). Catalysed by beta-glucosidase: bglX, EB354_10445, EB354_12185.
(S)-3-Hydroxybutanoyl-CoA <=> Crotonoyl-CoA. (S)-3-Hydroxybutanoyl-CoA <=> Crotonoyl-CoA + H2O (R03026, EC 4.2.1.150). Catalysed by short-chain-enoyl-CoA hydratase: EB354_21275.
5-Phosphoribosylamine <=> 5'-Phosphoribosylglycinamide. ATP + 5-Phosphoribosylamine + Glycine <=> ADP + Orthophosphate + 5'-Phosphoribosylglycinamide (R04144, EC 6.3.4.13). Catalysed by phosphoribosylamine---glycine ligase: purD (EB354_10045).
5'-Phosphoribosylglycinamide <=> 5'-Phosphoribosyl-N-formylglycinamide. 10-Formyltetrahydrofolate + 5'-Phosphoribosylglycinamide <=> Tetrahydrofolate + 5'-Phosphoribosyl-N-formylglycinamide (R04325, EC 2.1.2.2). Catalysed by phosphoribosylglycinamide formyltransferase 1: purN (EB354_10055).
5'-Phosphoribosyl-N-formylglycinamide <=> 2-(Formamido)-N1-(5'-phosphoribosyl)acetamidine. ATP + 5'-Phosphoribosyl-N-formylglycinamide + L-Glutamine + H2O <=> ADP + Orthophosphate + 2-(Formamido)-N1-(5'-phosphoribosyl)acetamidine + L-Glutamate (R04463, EC 6.3.5.3). Catalysed by phosphoribosylformylglycinamidine synthase: EB354_11825.
2-(Formamido)-N1-(5'-phosphoribosyl)acetamidine <=> Aminoimidazole ribotide. ATP + 2-(Formamido)-N1-(5'-phosphoribosyl)acetamidine <=> ADP + Orthophosphate + Aminoimidazole ribotide (R04208, EC 6.3.3.1). Catalysed by phosphoribosylformylglycinamidine cyclo-ligase: EB354_10060.
Aminoimidazole ribotide <=> 5-Carboxyamino-1-(5-phospho-D-ribosyl)imidazole. ATP + Aminoimidazole ribotide + HCO3- <=> ADP + Orthophosphate + 5-Carboxyamino-1-(5-phospho-D-ribosyl)imidazole (R07404, EC 6.3.4.18). Catalysed by 5-(carboxyamino)imidazole ribonucleotide synthase: EB354_14750.
5-Carboxyamino-1-(5-phospho-D-ribosyl)imidazole <=> 1-(5-Phospho-D-ribosyl)-5-amino-4-imidazolecarboxylate (R07405, EC 5.4.99.18). Catalysed by 5-(carboxyamino)imidazole ribonucleotide mutase: purE (EB354_14735).
1-(5-Phospho-D-ribosyl)-5-amino-4-imidazolecarboxylate <=> 1-(5'-Phosphoribosyl)-5-amino-4-(N-succinocarboxamide)-imidazole. ATP + 1-(5-Phospho-D-ribosyl)-5-amino-4-imidazolecarboxylate + L-Aspartate <=> ADP + Orthophosphate + 1-(5'-Phosphoribosyl)-5-amino-4-(N-succinocarboxamide)-imidazole (R04591, EC 6.3.2.6). Catalysed by phosphoribosylaminoimidazole-succinocarboxamide synthase: EB354_07755.
1-(5'-Phosphoribosyl)-5-amino-4-(N-succinocarboxamide)-imidazole <=> 1-(5'-Phosphoribosyl)-5-amino-4-imidazolecarboxamide. 1-(5'-Phosphoribosyl)-5-amino-4-(N-succinocarboxamide)-imidazole <=> Fumarate + 1-(5'-Phosphoribosyl)-5-amino-4-imidazolecarboxamide (R04559, EC 4.3.2.2). Catalysed by adenylosuccinate lyase: EB354_11830.
1-(5'-Phosphoribosyl)-5-amino-4-imidazolecarboxamide <=> 1-(5'-Phosphoribosyl)-5-formamido-4-imidazolecarboxamide. 10-Formyltetrahydrofolate + 1-(5'-Phosphoribosyl)-5-amino-4-imidazolecarboxamide <=> Tetrahydrofolate + 1-(5'-Phosphoribosyl)-5-formamido-4-imidazolecarboxamide (R04560, EC 2.1.2.3). Catalysed by phosphoribosylaminoimidazolecarboxamide formyltransferase / IMP cyclohydrolase: purH.
2-Octaprenyl-6-methoxy-1,4-benzoquinone <=> 2-Octaprenyl-3-methyl-6-methoxy-1,4-benzoquinone. 2-Octaprenyl-6-methoxy-1,4-benzoquinone + S-Adenosyl-L-methionine <=> 2-Octaprenyl-3-methyl-6-methoxy-1,4-benzoquinone + S-Adenosyl-L-homocysteine (R04990). Catalysed by demethylmenaquinone methyltransferase / 2-methoxy-6-polyprenyl-1,4-benzoquinol methylase: ubiE.
dTDP-6-deoxy-beta-L-talose <=> dTDP-L-rhamnose (R10279, EC 5.1.3.25). Catalysed by dTDP-L-rhamnose 4-epimerase: EB354_02745.
D-Fructose <=> D-Fructose 6-phosphate. ATP + D-Fructose <=> ADP + D-Fructose 6-phosphate (R00760, EC 2.7.1.4). Catalysed by fructokinase: EB354_09480.
(S)-3-Methyl-2-oxopentanoic acid + Enzyme N6-(lipoyl)lysine <=> [Dihydrolipoyllysine-residue (2-methylpropanoyl)transferase] S-(2-methylbutanoyl)dihydrolipoyllysine + CO2 (R04225, EC 1.2.4.4). Catalysed by 2-oxoisovalerate dehydrogenase E1 component: EB354_12970.
Prephytoene diphosphate <=> all-trans-Phytoene + Diphosphate (R07270, EC 2.5.1.32). Catalysed by 15-cis-phytoene synthase: EB354_07220.
Enzyme N6-(dihydrolipoyl)lysine + NAD+ <=> Enzyme N6-(lipoyl)lysine + NADH + H+ (R07618, EC 1.8.1.4). Catalysed by dihydrolipoyl dehydrogenase: lpdA.

The pathway described above: Biosynthesis of secondary metabolites - Chryseobacterium balustinum
KEGG pathway cbp01110

Modules complete in this genome
Tryptophan biosynthesis, chorismate => tryptophan (M00023)
C10-C20 isoprenoid biosynthesis, bacteria (M00364)
Histidine biosynthesis, PRPP => histidine (M00026)
Glyoxylate cycle (M00012)
Lycopene biosynthesis, geranylgeranyl-PP => lycopene (M00097)
dTDP-L-Rha biosynthesis, Glc-1P => dTDP-L-Rha (M00793)

Related pathways
Glycolysis / Gluconeogenesis; Citrate cycle (TCA cycle); Pentose phosphate pathway; Ascorbate and aldarate metabolism; Ubiquinone and other terpenoid-quinone biosynthesis; Arginine biosynthesis; Purine metabolism; Alanine, aspartate and glutamate metabolism; Glycine, serine and threonine metabolism; Monobactam biosynthesis; Cysteine and methionine metabolism; Valine, leucine and isoleucine degradation; Valine, leucine and isoleucine biosynthesis; Lysine biosynthesis; Histidine metabolism; Tryptophan metabolism; Phenylalanine, tyrosine and tryptophan biosynthesis; Novobiocin biosynthesis; Cyanoamino acid metabolism; Starch and sucrose metabolism; Streptomycin biosynthesis; Polyketide sugar unit biosynthesis; Acarbose and validamycin biosynthesis; Glycerophospholipid metabolism; Glyoxylate and dicarboxylate metabolism; Butanoate metabolism; Riboflavin metabolism; Pantothenate and CoA biosynthesis; Porphyrin metabolism; Terpenoid backbone biosynthesis; Carotenoid biosynthesis; Biosynthesis of various plant secondary metabolites
